Reactions with no subsystem in an organism or community that the file does not name
Subsystem of 1056 (emmaatlls/git_repository_emma), a genome-scale metabolic model of an organism or community that the file does not name. It holds 323 reactions and 23 genes.

1. Phosphoadenylyl selenate reductase  thioredoxin
   3'-Phosphoadenylylselenate + Reduced thioredoxin → 2 H+ + Adenosine 3',5'-bisphosphate + Selenite + Oxidized thioredoxin  (cytosol)
   Genes: LGNGDG_00391 or LGNGDG_02145 or LGNGDG_04091

2. Cytosine deaminase
   Cytosine + H2O → Ammonia + Uracil  (cytosol)
   Genes: LGNGDG_03809

3. Cyanate aminohydrolase
   Cyanate + 2 H+ + Bicarbonate → 2 CO2 + Ammonia  (cytosol)
   Genes: LGNGDG_01022

4. Dihydromonapterin reductase
   Dihydromonapterin + H+ + Nicotinamide adenine dinucleotide - reduced → Nicotinamide adenine dinucleotide + Tetrahydromonapterin  (cytosol)

5. 1 4 dihydroxy 2 naphthoate octaprenyltransferase
   1,4-Dihydroxy-2-naphthoate + Nicotinamide adenine dinucleotide + All-trans-Octaprenyl diphosphate → 2-Demethylmenaquinone 8 + CO2 + Nicotinamide adenine dinucleotide - reduced + Diphosphate  (cytosol)

6. FGFT
   N2-Formyl-N1-(5-phospho-D-ribosyl)glycinamide + 2 H+ + 5,6,7,8-Tetrahydrofolate → N1-(5-Phospho-D-ribosyl)glycinamide + H2O + 5,10-Methenyltetrahydrofolate  (cytosol)
   Genes: LGNGDG_01443

7. Glutamine synthetase
   ATP + L-Glutamate + Ammonia → ADP + L-Glutamine + Phosphate  (cytosol)
   Genes: LGNGDG_03497

8. Biomass reaction
   0.000223 10-Formyltetrahydrofolate [cytosol] + 0.513689 L-Alanine [cytosol] + 0.000223 S-Adenosyl-L-methionine [cytosol] + 0.295792 L-Arginine [cytosol] + 0.241055 L-Asparagine [cytosol] + 0.241055 L-Aspartate [cytosol] + 54.1248 ATP [cytosol] + 0.005205 Calcium [cytosol] + 0.005205 Chloride [cytosol] + 0.000576 Coenzyme A [cytosol] + 0.0001 Co2+ [cytosol] + 0.133508 CTP [cytosol] + 0.000709 Copper [cytosol] + 0.09158 L-Cysteine [cytosol] + 0.026166 DATP [cytosol] + 0.027017 DCTP [cytosol] + 0.027017 DGTP [cytosol] + 0.026166 DTTP [cytosol] + 0.000223 Flavin adenine dinucleotide oxidized [cytosol] + 0.006715 Fe2+ [cytosol] + 0.007808 Iron (Fe3+) [cytosol] + 0.26316 L-Glutamine [cytosol] + 0.26316 L-Glutamate [cytosol] + 0.612638 Glycine [cytosol] + 0.215096 GTP [cytosol] + 48.6015 H2O [cytosol] + 0.094738 L-Histidine [cytosol] + 0.290529 L-Isoleucine [cytosol] + 0.195193 Potassium [cytosol] + 0.019456 KDO(2)-lipid IV(A) [periplasm] + 0.450531 L-Leucine [cytosol] + 0.343161 L-Lysine [cytosol] + 0.153686 L-Methionine [cytosol] + 0.008675 Magnesium [cytosol] + 0.000223 5,10-Methylenetetrahydrofolate [cytosol] + 0.000691 Manganese [cytosol] + 0.0001 Menaquinol 8 [cytosol] + 0.013894 Two disacharide linked murein units, pentapeptide crosslinked tetrapeptide (A2pm->D-ala) (middle of chain) [periplasm] + 0.001831 Nicotinamide adenine dinucleotide [cytosol] + 0.000447 Nicotinamide adenine dinucleotide phosphate [cytosol] + 0.017868 Phosphatidylethanolamine (dihexadecanoyl, n-C16:0) [cytosol] + 0.045946 Phosphatidylethanolamine (dihexadecanoyl, n-C16:0) [periplasm] + 0.054154 Phosphatidylethanolamine (dihexadec-9enoyl, n-C16:1) [cytosol] + 0.02106 Phosphatidylethanolamine (dihexadec-9enoyl, n-C16:1) [periplasm] + 0.185265 L-Phenylalanine [cytosol] + 0.000223 Protoheme [cytosol] + 0.221055 L-Proline [cytosol] + 0.000223 Pyridoxal 5'-phosphate [cytosol] + 0.000223 Riboflavin C17H20N4O6 [cytosol] + 0.215792 L-Serine [cytosol] + 0.000223 Siroheme [cytosol] + 0.004338 Sulfate [cytosol] + 0.000223 5,6,7,8-Tetrahydrofolate [cytosol] + 0.000223 Thiamine diphosphate [cytosol] + 0.253687 L-Threonine [cytosol] + 0.056843 L-Tryptophan [cytosol] + 0.137896 L-Tyrosine [cytosol] + 0.144104 UTP [cytosol] + 0.423162 L-Valine [cytosol] + 0.000341 Zinc [cytosol] → 53.95 ADP [cytosol] + 53.95 H+ [cytosol] + 53.9457 Phosphate [cytosol] + 0.773903 Diphosphate [cytosol]

9. Glycine oxidase
   Glycine + H2O + O2 → Glyoxylate + Hydrogen peroxide + H+ + Ammonia  (cytosol)
   Genes: LGNGDG_04341

10. 2--hydroxyphenylacetate hydroxylase
   2-Hydroxyphenylacetate + H+ + Nicotinamide adenine dinucleotide - reduced + O2 → H2O + Homogentisate + Nicotinamide adenine dinucleotide  (cytosol)

11. 2C-methyl-D-erythritol 2,4 cyclodiphosphate dehydratase (FRDX)
   2-C-methyl-D-erythritol 2,4-cyclodiphosphate + 2 Reduced ferredoxin + H+ → 2 Oxidized ferredoxin + 1-hydroxy-2-methyl-2-(E)-butenyl 4-diphosphate + H2O  (cytosol)
   Genes: LGNGDG_04004

12. NADH peroxidase, EC 1.11.1.1
   Hydrogen peroxide + H+ + Nicotinamide adenine dinucleotide - reduced → 2 H2O + Nicotinamide adenine dinucleotide  (cytosol)
   Genes: LGNGDG_00486 and LGNGDG_00487

13. NADH oxidase, EC 1.6.3.1, 1.6.3.3
   H+ + Nicotinamide adenine dinucleotide - reduced + O2 → Hydrogen peroxide + Nicotinamide adenine dinucleotide  (cytosol)
   Genes: LGNGDG_00199 and LGNGDG_03969

14. Ornithine cyclodeaminase
   L Ornithine → H+ + Ammonia + L-Proline  (cytosol)
   Genes: LGNGDG_02666

15. PDC
   2-(alpha-Hydroxyethyl)thiamine diphosphate ⇌ Acetaldehyde + Thiamine diphosphate  (cytosol)

16. Pyruvate acetaldehydetransferase (decarboxylating)
   2 H+ + Pyruvate + Thiamine diphosphate → 2-(alpha-Hydroxyethyl)thiamine diphosphate + CO2  (cytosol)
   Genes: LGNGDG_03651

17. 2-aceto-2-hydroxybutanoate synthase
   2-(alpha-Hydroxyethyl)thiamine diphosphate + 2-Oxobutanoate → (S)-2-Aceto-2-hydroxybutanoate + H+ + Thiamine diphosphate  (cytosol)
   Genes: LGNGDG_03651

18. Acetolactate synthase
   2-(alpha-Hydroxyethyl)thiamine diphosphate + Pyruvate → (S)-2-Acetolactate + H+ + Thiamine diphosphate  (cytosol)
   Genes: LGNGDG_03651

19. L-phenylalanine oxidoreductase (decarboxylating)
   O2 + L-Phenylalanine → CO2 + H2O + 2 Phenylacetamide  (cytosol)

20. Amidase
   H2O + 2 Phenylacetamide → H+ + Ammonia + Phenylacetic acid  (cytosol)
   Genes: LGNGDG_00510

21. L-threonine deaminase
   L-Threonine → 2-Oxobutanoate + H+ + Ammonia  (cytosol)
   Genes: LGNGDG_01050

22. Urease
   H2O + Urea → CO2 + 2 Ammonia  (cytosol)
   Genes: LGNGDG_03028 and LGNGDG_03031 and LGNGDG_03033 and LGNGDG_03035

23. Aromatic amino acid aminotransferase phenylalanine
   (S)-3-Methyl-2-oxopentanoate + L-Phenylalanine ⇌ L-Isoleucine + Phenylpyruvate  (cytosol)

24. 2 5 diketo D gluconate exchange
   2,5-diketo-D-gluconate ⇌  (extracellular space)

25. EX_2ameph_e
   2-Aminoethylphosphonate ⇌  (extracellular space)

26. N  2 methyl 3 5 dinitrophenyl  4 methyl 3 5 dinitroaniline exchange
   N 2 methyl 3 5 dinitrophenyl 4 methyl 3 5 dinitroaniline ⇌  (extracellular space)

27. 2-Oxobutanoate exchange
   2-Oxobutanoate ⇌  (extracellular space)

28. 2 Phosphoglycolate exchange
   2-Phosphoglycolate ⇌  (extracellular space)

29. EX 34dhbz LPAREN e RPAREN
   3,4-Dihydroxybenzoate ⇌  (extracellular space)

30. EX 34dhcinm LPAREN e RPAREN
   3,4-Dihydroxy-trans-cinnamate ⇌  (extracellular space)

31. N N bis 3 5 dinitrotolyl  amine exchange
   N N bis 3 5 dinitrotolyl amine ⇌  (extracellular space)

32. 3'-AMP exchange
   3 AMP ⇌  (extracellular space)

33. 3'-cmp exchange
   3 CMP ⇌  (extracellular space)

34. 3 Hydroxy 4 acetylthiobutanoic acid exchange
   3 Hydroxy 4 acetylthiobutanoic acid ⇌  (extracellular space)

35. 3-Methylbutanoic acid exchange
   3-Methylbutanoic acid ⇌  (extracellular space)

36. EX 3oxoadp LPAREN e RPAREN
   3-Oxoadipate ⇌  (extracellular space)

37. 4-Hydroxybenzaldehyde exchange
   4-Hydroxybenzaldehyde ⇌  (extracellular space)

38. EX 4hbz LPAREN e RPAREN
   4-Hydroxybenzoate ⇌  (extracellular space)

39. 4 hydroxy phenylacetic acid exhcnage
   4 Hydroxyphenylacetic acid C8H8O3 ⇌  (extracellular space)

40. Exchange reaction for hydroxy proline
   Trans 4 Hydroxy L proline ⇌  (extracellular space)

41. 4 Hydroxypentanoate exchange
   4 Hydroxypentanoate ⇌  (extracellular space)

42. 4 Oxopentanoate exchange
   4 Oxopentanoate ⇌  (extracellular space)

43. EX_5drib_e
   5'-deoxyribose ⇌  (extracellular space)

44. EX_5mdru1p_e
   5-Methylthio-5-deoxy-D-ribulose 1-phosphate ⇌  (extracellular space)

45. L-alanine-L-glutamate exchange
   L-alanine-L-glutamate ⇌  (extracellular space)

46. L-Cysteate exchange
   L-Cysteate ⇌  (extracellular space)

47. R  3 Hydroxy 4Z decenic acid exchange
   3 Hydroxy 4Z decenic acid ⇌  (extracellular space)

48. R  3 Hydroxy 6acetylthiohexanoic acid exchange
   3 Hydroxy 6acetylthiohexanoic acid ⇌  (extracellular space)

49. R  3 hydroxyheptanoic acid exchange
   3 hydroxyheptanoic acid ⇌  (extracellular space)

50. R  3 Hydroxyphenylbutanoic acid exchange
   3 Hydroxyphenylbutanoic acid ⇌  (extracellular space)

51. R  3 Hydroxy 10 phenyldecanoic acid exchange
   3 Hydroxy 10 phenyldecanoic acid ⇌  (extracellular space)

52. R  3 Hydroxy 7 phenylheptanoic acid exchange
   3 Hydroxy 7 phenylheptanoic acid ⇌  (extracellular space)

53. R  3 Hydroxy 9 phenylnonanoic acid exchange
   3 Hydroxy 9 phenylnonanoic acid ⇌  (extracellular space)

54. R  3 Hydroxy 8 phenyloctanoic acid exchange
   3 Hydroxy 8 phenyloctanoic acid ⇌  (extracellular space)

55. EX_abg4_e
   4-aminobenzoate-glutamate ⇌  (extracellular space)

56. D-Arabitol exchange
   D-Arabitol ⇌  (extracellular space)

57. Acetate exchange
   Acetate ⇌  (extracellular space)

58. Acetoacetate exchange
   Acetoacetate ⇌  (extracellular space)

59. Acetaldehyde exchange
   Acetaldehyde ⇌  (extracellular space)

60. N-Acetyl-D-glucosamine exchange
   N-Acetyl-D-glucosamine ⇌  (extracellular space)

61. N-Acetyl-D-mannosamine exchange
   N-Acetyl-D-mannosamine ⇌  (extracellular space)

62. N-Acetylneuraminate exchange
   N-Acetylneuraminate ⇌  (extracellular space)

63. Cisaconitate exchange
   Cis-Aconitate ⇌  (extracellular space)

64. EX actn R LPAREN e RPAREN
   R Acetoin ⇌  (extracellular space)

65. EX ad LPAREN e RPAREN
   Acetamide ⇌  (extracellular space)

66. Adenine exchange
   Adenine ⇌  (extracellular space)

67. Adenosine exchange
   Adenosine ⇌  (extracellular space)

68. Agmatine exchange
   Agmatine ⇌  (extracellular space)

69. Ala L asp L exchange
   Ala L asp L ⇌  (extracellular space)

70. Ala L glu L exchange
   Ala L glu L ⇌  (extracellular space)

71. D-Alanine exchange
   D-Alanine ⇌  (extracellular space)

72. L-Alanine exchange
   L-Alanine ⇌  (extracellular space)

73. D-Alanyl-D-alanine exchange
   D-Alanyl-D-alanine ⇌  (extracellular space)

74. L alaninylhistidine exchange
   L alaninylhistidine ⇌  (extracellular space)

75. L alaninylleucine exchange
   L alaninylleucine ⇌  (extracellular space)

76. L alaninylthreonine exchange
   L alaninylthreonine ⇌  (extracellular space)

77. L alaninyltryptophan exchange
   L alaninyltryptophan ⇌  (extracellular space)

78. Allantoin exchange
   Allantoin ⇌  (extracellular space)

79. N-Acetyl-D-glucosamine(anhydrous)N-Acetylmuramic acid exchange
   N-Acetyl-D-glucosamine(anhydrous)N-Acetylmuramic acid ⇌  (extracellular space)

80. L-Arabinose exchange
   L-Arabinose ⇌  (extracellular space)

81. 4-Hydroxy-benzyl alcohol exchange
   Arbutin 6-phosphate ⇌  (extracellular space)

82. Arbutin exchange
   Arbutin ⇌  (extracellular space)

83. L-Arginine exchange
   L-Arginine ⇌  (extracellular space)

84. L-Ascorbate exchange
   L-Ascorbate ⇌  (extracellular space)

85. L-Asparagine exchange
   L-Asparagine ⇌  (extracellular space)

86. Arsenite exchange
   Arsenite ⇌  (extracellular space)

87. Arsenate exchange
   Arsenate ⇌  (extracellular space)

88. L-Aspartate exchange
   L-Aspartate ⇌  (extracellular space)

89. Beta alanyl L alanine exchange
   Beta alanylL alanine ⇌  (extracellular space)

90. Beta alanyl beta alanine exchange
   Beta alanyl beta alanine ⇌  (extracellular space)

91. Beta alanyl L glycine exchange
   Beta alanylL glycine ⇌  (extracellular space)

92. Beta alanyl L leucine exchange
   Beta alanylL leucine ⇌  (extracellular space)

93. Beta Alaninamide exchange
   Beta Alaninamide ⇌  (extracellular space)

94. Butyrate (n-C4:0) exchange
   Butyrate (n-C4:0) ⇌  (extracellular space)

95. Butanesulfonate exchange
   Butanesulfonate ⇌  (extracellular space)

96. Butanesulfonate exchange
   Butanesulfonate ⇌  (extracellular space)

97. Benzoate exchange
   Benzoate ⇌  (extracellular space)

98. Calcium exchange, EC 3.6.3.8
   Calcium ⇌  (extracellular space)

99. Exchange reaction for carnosine
   L-Carnosine ⇌  (extracellular space)

100. Cellobiose exchange
   Cellobiose ⇌  (extracellular space)

101. Cys-Gly exchange
   Cys Gly ⇌  (extracellular space)

102. Choline exchange
   Choline ⇌  (extracellular space)

103. EX chols LPAREN e RPAREN
   Choline sulfate ⇌  (extracellular space)

104. Chitobiose exchange
   N,N'-diacetylchitobiose ⇌  (extracellular space)

105. Chloride exchange
   Chloride ⇌  (extracellular space)

106. CO2 exchange
   CO2 ⇌  (extracellular space)

107. Co2+ exchange
   Co2+ ⇌  (extracellular space)

108. Creatine exchange
   Creatine cytosol ⇌  (extracellular space)

109. L-Carnitine exchange
   L-Carnitine ⇌  (extracellular space)

110. Cytosine exchange
   Cytosine ⇌  (extracellular space)

111. Cu2+ exchange
   Copper ⇌  (extracellular space)

112. Hydrogen cyanide exchange
   Hydrogen cyanide ⇌  (extracellular space)

113. Cyanate exchange
   Cyanate ⇌  (extracellular space)

114. L-Cysteine exchange
   L-Cysteine ⇌  (extracellular space)

115. Cytidine exchange
   Cytidine ⇌  (extracellular space)

116. EX_d23hb_e
   2,3-dihydroxybenzoate ⇌  (extracellular space)

117. Decanoate (n-C10:0) exchange
   Decanoate (n-C10:0) ⇌  (extracellular space)

118. Dextrin exchange
   Dextrin ⇌  (extracellular space)

119. Dihydroxyacetone exchange
   Dihydroxyacetone ⇌  (extracellular space)

120. Exchange of N,N-Dimethylglycine
   N,N-Dimethylglycine ⇌  (extracellular space)

121. Dimethyl sulfide exchange
   Dimethyl sulfide ⇌  (extracellular space)

122. Dimethyl sulfoxide exchange
   Dimethyl sulfoxide ⇌  (extracellular space)

123. Deoxy D Ribose exchange
   Deoxyribose ⇌  (extracellular space)

124. 1-deoxy-D-xylulose Exchange
   1-deoxy-D-xylulose ⇌  (extracellular space)

125. Enterochelin exchange
   Enterochelin ⇌  (extracellular space)

126. Ethanolamine exchange
   Ethanolamine ⇌  (extracellular space)

127. Ethanesulfonate exchange
   Ethanesulfonate ⇌  (extracellular space)

128. Ethanesulfonate exchange
   Ethanesulfonate ⇌  (extracellular space)

129. Ethanol exchange
   Ethanol ⇌  (extracellular space)

130. Formaldehyde exchange
   Formaldehyde ⇌  (extracellular space)

131. Fe2+ exchange
   Fe2+ ⇌  (extracellular space)

132. Fe3+ exchange
   Iron (Fe3+) ⇌  (extracellular space)

133. Fe(III)dicitrate exchange
   Fe(III)dicitrate ⇌  (extracellular space)

134. 2-3-dihydroxybenzoylserine trimer-Fe-III Exchange
   2-3-dihydroxybenzoylserine trimer-Fe-III ⇌  (extracellular space)

135. Fe(III)hydroxamate exchange
   Fe(III)hydroxamate ⇌  (extracellular space)

136. Fe(III)hydoxamate, unloaded exchange
   Fe(III)hydoxamate, unloaded ⇌  (extracellular space)

137. Ferrypyoverdine  P putida KT2440 specific  exchange
   Ferrypyoverdine P putida KT2440 specific ⇌  (extracellular space)

138. Fe-enterobactin exchange
   Fe-enterobactin ⇌  (extracellular space)

139. EX fer LPAREN e RPAREN
   Ferulate ⇌  (extracellular space)

140. EX fol LPAREN e RPAREN
   Folate ⇌  (extracellular space)

141. Formate exchange
   Formate ⇌  (extracellular space)

142. Formamide exchange
   Formamide ⇌  (extracellular space)

143. D-Fructose exchange
   D-Fructose ⇌  (extracellular space)

144. EX_fuc_e
   L-fuculose ⇌  (extracellular space)

145. Fumarate exchange
   Fumarate ⇌  (extracellular space)

146. Sn-Glycero-3-phosphocholine exchange
   Sn-Glycero-3-phosphocholine ⇌  (extracellular space)

147. Sn-Glycero-3-phospho-1-inositol exchange
   Sn-Glycero-3-phospho-1-inositol ⇌  (extracellular space)

148. Glycerophosphoserine exchange
   Glycerophosphoserine ⇌  (extracellular space)

149. EX ga LPAREN e RPAREN
   Gallic acid ⇌  (extracellular space)

150. Beta D-Galactose exchange
   Beta D-Galactose ⇌  (extracellular space)

151. D-Galactose exchange
   D-Galactose ⇌  (extracellular space)

152. D-Galactonate exchange
   D-Galactonate ⇌  (extracellular space)

153. D Galactarate exchange
   D Galactarate ⇌  (extracellular space)

154. Galactitol exchange
   Galactitol ⇌  (extracellular space)

155. D-Galacturonate exchange
   D-Galacturonate ⇌  (extracellular space)

156. D-Glucosamine exchange
   D-Glucosamine ⇌  (extracellular space)

157. D-Glucose exchange
   D-Glucose ⇌  (extracellular space)

158. EX_glc__aD_e
   Alpha D-glucose ⇌  (extracellular space)

159. D-Glucuronate exchange
   D-Glucuronate ⇌  (extracellular space)

160. L-Glutamine exchange
   L-Glutamine ⇌  (extracellular space)

161. L-Glutamate exchange
   L-Glutamate ⇌  (extracellular space)

162. Gly asn L exchange
   Gly asn L ⇌  (extracellular space)

163. Gly asp L exchange
   Gly asp L ⇌  (extracellular space)

164. Glycine exchange
   Glycine ⇌  (extracellular space)

165. Gly glu L exchange
   Gly glu L ⇌  (extracellular space)

166. Gly pro L exchange
   Gly pro L C7H12N2O3 ⇌  (extracellular space)

167. D-Glyceraldehyde exchange
   D-Glyceraldehyde ⇌  (extracellular space)

168. Glycine betaine exchange
   Glycine betaine ⇌  (extracellular space)

169. Glycerol 2-phosphate exchange
   Glycerol 2-phosphate ⇌  (extracellular space)

170. Glycerol 3-phosphate exchange
   Glycerol 3-phosphate ⇌  (extracellular space)

171. Glycerol exchange
   Glycerol ⇌  (extracellular space)

172. Glycolate exchange
   Glycolate ⇌  (extracellular space)

173. L glycinylglutamine exchange
   L glycinylglutamine ⇌  (extracellular space)

174. L glycinylglutamate exchange
   L glycinylglutamate ⇌  (extracellular space)

175. Exchange reaction for glycylglycine
   Glycylglycine ⇌  (extracellular space)

176. L Glycinylmethionine exchange
   L Glycinylmethionine ⇌  (extracellular space)

177. Exchange reaction for glycylphenylalaine
   Glycylphenylalanine ⇌  (extracellular space)

178. L glycinylserine exchange
   L glycinylserine ⇌  (extracellular space)

179. Guanosine exchange
   Guanosine ⇌  (extracellular space)

180. Oxidized glutathione exchange
   Oxidized glutathione ⇌  (extracellular space)

181. Reduced glutathione exchange
   Reduced glutathione ⇌  (extracellular space)

182. Guanine exchange
   Guanine ⇌  (extracellular space)

183. H2 exchange
   Hydrogen ⇌  (extracellular space)

184. H2O exchange
   H2O ⇌  (extracellular space)

185. Hydrogen sulfide exchange
   Hydrogen sulfide ⇌  (extracellular space)

186. H+ exchange
   H+ ⇌  (extracellular space)

187. EX hco3 LPAREN e RPAREN
   Bicarbonate ⇌  (extracellular space)

188. Hexanesulfonate exchange
   Hexanesulfonate ⇌  (extracellular space)

189. L-Histidine exchange
   L-Histidine ⇌  (extracellular space)

190. L histidinylglycine exchange
   L histidinylglycine ⇌  (extracellular space)

191. L histidinylhistidine exchange
   L histidinylhistidine ⇌  (extracellular space)

192. L-Homoserine exchange
   L-Homoserine ⇌  (extracellular space)

193. Heptanoate exchange
   Heptanoate ⇌  (extracellular space)

194. Hexanoate (n-C6:0) exchange
   Hexanoate (n-C6:0) ⇌  (extracellular space)

195. Hypoxanthine exchange
   Hypoxanthine ⇌  (extracellular space)

196. Isocitrate exchange
   Isocitrate ⇌  (extracellular space)

197. L-Isoleucine exchange
   L-Isoleucine ⇌  (extracellular space)

198. EX ind3ac LPAREN e RPAREN
   Indole 3 acetate ⇌  (extracellular space)

199. Indole exchange
   Indole ⇌  (extracellular space)

200. Myo-Inositol exchange
   Myo-Inositol ⇌  (extracellular space)

201. Inosine exchange
   Inosine ⇌  (extracellular space)

202. Isethionic acid exchange
   Isethionic acid ⇌  (extracellular space)

203. EX_istfrnA_e
   Iron bound extracellular staphyloferrin A ⇌  (extracellular space)

204. EX_istfrnB_e
   Iron bound extracellular staphyloferrin B ⇌  (extracellular space)

205. Isethionate exchange
   Isethionate ⇌  (extracellular space)

206. K+ exchange
   Potassium ⇌  (extracellular space)

207. D-lactate exchange
   D-Lactate ⇌  (extracellular space)

208. L-Lactate exchange
   L-Lactate ⇌  (extracellular space)

209. Lactose exchange
   Lactose ⇌  (extracellular space)

210. D Leucine exchange
   D Leucine ⇌  (extracellular space)

211. L-Leucine exchange
   L-Leucine ⇌  (extracellular space)

212. Exchange reaction for leucylleucine
   Leucylleucine ⇌  (extracellular space)

213. Linoleic acid (all cis C18:2) exchange
   Linoleic acid (all cis C18:2) n-6 ⇌  (extracellular space)

214. L-Lysine exchange
   L-Lysine ⇌  (extracellular space)

215. EX m xyl LPAREN e RPAREN
   M-Xylene ⇌  (extracellular space)

216. D-Malate exchange
   D-Malate ⇌  (extracellular space)

217. L-Malate exchange
   L-Malate ⇌  (extracellular space)

218. Maltose exchange
   Maltose ⇌  (extracellular space)

219. EX malthp LPAREN e RPAREN
   Maltoheptaose ⇌  (extracellular space)

220. Maltohexaose exchange
   Maltohexaose ⇌  (extracellular space)

221. Maltotriose exchange
   Maltotriose ⇌  (extracellular space)

222. D-Mannose exchange
   D-Mannose ⇌  (extracellular space)

223. Melibiose exchange
   Melibiose ⇌  (extracellular space)

224. Methanol exchange
   Methanol ⇌  (extracellular space)

225. Met L ala L exchange
   Met L ala L C8H16N2O3S ⇌  (extracellular space)

226. D-Methionine exchange
   D-Methionine ⇌  (extracellular space)

227. L-Methionine exchange
   L-Methionine ⇌  (extracellular space)

228. L methionine R oxide exchange
   L methionine R oxide ⇌  (extracellular space)

229. L Methionine S oxide exchange
   L Methionine S oxide ⇌  (extracellular space)

230. Mg exchange
   Magnesium ⇌  (extracellular space)

231. Mn2+ exchange
   Manganese ⇌  (extracellular space)

232. D-Mannitol exchange
   D-Mannitol ⇌  (extracellular space)

233. Molybdate exchange
   Molybdate ⇌  (extracellular space)

234. Methanesulfonate exchange
   Methanesulfonate ⇌  (extracellular space)

235. Ammonia exchange
   Ammonium ⇌  (extracellular space)

236. NMN exchange
   NMN ⇌  (extracellular space)

237. Nitrite exchange
   Nitrite ⇌  (extracellular space)

238. Nitrate exchange
   Nitrate ⇌  (extracellular space)

239. Nitric oxide exchange
   Nitric oxide ⇌  (extracellular space)

240. Nonanoate exchange
   Nonanoate ⇌  (extracellular space)

241. O2 exchange
   O2 ⇌  (extracellular space)

242. Oxaloacetate exchange, EC 5.3.2.2
   Oxaloacetate ⇌  (extracellular space)

243. Octanoate (n-C8:0) exchange
   Octanoate (n-C8:0) ⇌  (extracellular space)

244. Exchange of Ornithine
   D-Ornithine ⇌  (extracellular space)

245. Ornithine exchange
   Ornithine ⇌  (extracellular space)

246. Orotate exchange
   Orotate ⇌  (extracellular space)

247. Oxalate exchange
   Oxalate ⇌  (extracellular space)

248. EX p xyl LPAREN e RPAREN
   P-methyltoluene ⇌  (extracellular space)

249. Phenylacetic acid exchange
   Phenylacetic acid ⇌  (extracellular space)

250. Phenylacetaldehyde exchange
   Phenylacetaldehyde ⇌  (extracellular space)

251. Phenylethyl alcohol exchange
   Phenylethyl alcohol ⇌  (extracellular space)

252. EX pentso3 LPAREN e RPAREN
   Pentanesulfonate ⇌  (extracellular space)

253. L-Phenylalanine exchange
   L-Phenylalanine ⇌  (extracellular space)

254. 10 Phenyldecanoic acid exchange
   10 Phenyldecanoic acid ⇌  (extracellular space)

255. 7 Phenylheptanoic acid exchange
   7 Phenylheptanoic acid ⇌  (extracellular space)

256. 6 Phenylhexanoic acid exchange
   6 Phenylhexanoic acid ⇌  (extracellular space)

257. Protoheme exchange
   Protoheme ⇌  (extracellular space)

258. 9 Phenylnonanoic acid exchange
   9 Phenylnonanoic acid ⇌  (extracellular space)

259. 8 Phenyloctanoic acid exchange
   8 Phenyloctanoic acid ⇌  (extracellular space)

260. 5 phenylvaleric acid exchange
   5 phenylvaleric acid ⇌  (extracellular space)

261. Phosphate exchange
   Phosphate ⇌  (extracellular space)

262. Propionate exchange
   Propionate (n-C3:0) ⇌  (extracellular space)

263. Propanol exchange
   1-Propanol ⇌  (extracellular space)

264. L-Proline exchange
   L-Proline ⇌  (extracellular space)

265. L-Prolinylglycine exchange
   L-Prolinylglycine ⇌  (extracellular space)

266. EX_prohisglu_e
   Proline-histidine-glutamine tripeptide ⇌  (extracellular space)

267. Pentanoate exchange
   Pentanoate ⇌  (extracellular space)

268. Putrescine exchange
   Putrescine ⇌  (extracellular space)

269. Petroselaidic acid exchange
   Petroselaidic acid ⇌  (extracellular space)

270. Pyridoxine exchange
   Pyridoxine ⇌  (extracellular space)

271. Pyoverdine  P putida specific  exchange
   Pyoverdine P putida specific ⇌  (extracellular space)

272. Pyruvate exchange
   Pyruvate ⇌  (extracellular space)

273. D-Ribose exchange
   D-Ribose ⇌  (extracellular space)

274. L-Rhamnose exchange
   L-Rhamnose ⇌  (extracellular space)

275. N-Ribosylnicotinamide Exchange
   N Ribosylnicotinamide ⇌  (extracellular space)

276. EX s LPAREN e RPAREN
   Sulfur ⇌  (extracellular space)

277. Salmochelin-S2-Fe-III Exchange
   Salmochelin-S2-Fe-III ⇌  (extracellular space)

278. Salmochelin S4 exchange
   Salmochelin-S4 ⇌  (extracellular space)

279. Salmochelin S4 Fe III exchange
   Salmochelin-S4-Fe-III ⇌  (extracellular space)

280. Salmochelin SX exchange
   Salmochelin-SX ⇌  (extracellular space)

281. D-Sorbitol exchange
   D-Sorbitol ⇌  (extracellular space)

282. Selenate exchange
   Selenate ⇌  (extracellular space)

283. L-Serine exchange
   L-Serine ⇌  (extracellular space)

284. EX_serglugly_e
   Serine-glutamine-glycine tripeptide ⇌  (extracellular space)

285. Siroheme exchange
   Siroheme ⇌  (extracellular space)

286. Shikimate exchange
   Shikimate ⇌  (extracellular space)

287. Selenite exchange
   Selenite ⇌  (extracellular space)

288. Sulfite exchange
   Sulfite ⇌  (extracellular space)

289. Sulfate exchange
   Sulfate ⇌  (extracellular space)

290. Spermidine exchange
   Spermidine ⇌  (extracellular space)

291. L Sorbose exchange
   L Sorbose C6H12O6 ⇌  (extracellular space)

292. EX_stfrnA_e
   Staphyloferrin A ⇌  (extracellular space)

293. EX_stfrnB_e
   Staphyloferrin B ⇌  (extracellular space)

294. Succinate exchange
   Succinate ⇌  (extracellular space)

295. Sucrose exchange
   Sucrose ⇌  (extracellular space)

296. Sulfoacetate exchange
   Sulfoacetate ⇌  (extracellular space)

297. Sulfoacetate exchange
   Sulfoacetate ⇌  (extracellular space)

298. D-tartrate exchange
   D-tartrate ⇌  (extracellular space)

299. L-tartrate exchange
   L-tartrate ⇌  (extracellular space)

300. Taurine exchange
   Taurine ⇌  (extracellular space)

301. Thiocyanate exchange
   Thiocyanate ⇌  (extracellular space)

302. Tetrathionate exchange
   Tetrathionate ⇌  (extracellular space)

303. L-Threonine exchange
   L-Threonine ⇌  (extracellular space)

304. Thymine exchange
   Thymine ⇌  (extracellular space)

305. 2 4 6 Trinitrotoluene exchange
   2 4 6 Trinitrotoluene ⇌  (extracellular space)

306. EX tol LPAREN e RPAREN
   Toluene ⇌  (extracellular space)

307. Alpha,alpha'-Trehalose 6-phosphate exchange
   Alpha,alpha'-Trehalose 6-phosphate ⇌  (extracellular space)

308. Trehalose exchange
   Trehalose ⇌  (extracellular space)

309. L-Tryptophan exchange
   L-Tryptophan ⇌  (extracellular space)

310. Thiosulfate exchange
   Thiosulfate ⇌  (extracellular space)

311. Trithionate Exchange
   Trithionate ⇌  (extracellular space)

312. D Tyrosine exchange
   D Tyrosine ⇌  (extracellular space)

313. L-Tyrosine exchange
   L-Tyrosine ⇌  (extracellular space)

314. Uracil exchange
   Uracil ⇌  (extracellular space)

315. Urate exchange
   Urate ⇌  (extracellular space)

316. Urea exchange
   Urea ⇌  (extracellular space)

317. D Valine exchange
   D Valine ⇌  (extracellular space)

318. L-Valine exchange
   L-Valine ⇌  (extracellular space)

319. D-Xylose exchange
   D-Xylose ⇌  (extracellular space)

320. L-Xylulose exchange
   L-Xylulose ⇌  (extracellular space)

321. Zinc exchange
   Zinc ⇌  (extracellular space)

322. Phosphoadenylyl selenate reductase  glutaredoxin
   3'-Phosphoadenylylselenate + Glutaredoxin (reduced) → Glutaredoxin (oxidized) + 2 H+ + Adenosine 3',5'-bisphosphate + Selenite  (cytosol)
   Genes: LGNGDG_03353

323. Glutaredoxin reductase, EC 1.8.4.2
   Glutaredoxin (oxidized) + 2 Reduced glutathione → Glutaredoxin (reduced) + Oxidized glutathione  (cytosol)
   Genes: LGNGDG_03314 or LGNGDG_03353

Genes: LGNGDG_03651, LGNGDG_00391, LGNGDG_02145, LGNGDG_04091, LGNGDG_03353, LGNGDG_00510, LGNGDG_03809, LGNGDG_01022, LGNGDG_01443, LGNGDG_03497, LGNGDG_04341, LGNGDG_03314, LGNGDG_04004, LGNGDG_00486, LGNGDG_00487, LGNGDG_00199, LGNGDG_03969, LGNGDG_02666, LGNGDG_01050, LGNGDG_03028, LGNGDG_03031, LGNGDG_03033, LGNGDG_03035